One subsystem of Generated by homology with MetaCyc database (JunGeng/Microbiota-D3), a genome-scale metabolic model of Eshraghiella crossota DSM 2876: 4 reactions and 2 genes.

1. hydroxyethylthiazole kinase, EC 2.7.1.50
   ATP + 5-(2-hydroxyethyl)-4-methylthiazole -> ADP + H+ + 4-methyl-5-(2-phosphooxyethyl)thiazole  (system)
   Genes: thiM [WP_005602254.1]

2. TMP diphosphorylase;thiamine-phosphate diphosphorylase;thiamine monophosphate pyrophosphorylase;thiamine phosphate synthase, EC 2.5.1.3
   4-amino-2-methyl-5-(diphosphooxymethyl)pyrimidine + H+ + 4-methyl-5-(2-phosphooxyethyl)thiazole -> diphosphate + thiamine phosphate  (system)
   Genes: thiE [WP_005602260.1]

3. HMP kinase;4-amino-2-methyl-5-hydroxymethylpyrimidine kinase;hydroxymethylpyrimidine (HMP) kinase, EC 2.7.1.49
   ATP + 4-amino-2-methyl-5-pyrimidinemethanol -> ADP + 4-amino-2-methyl-5-(phosphooxymethyl)pyrimidine + H+  (system)
   Genes: thiE [WP_005602260.1]

4. 4-amino-2-methyl-5-phosphomethylpyrimidine kinase;HMP-P kinase;4-amino-2-methyl-5-hydroxymethylpyrimidine phosphate kinase;hydroxymethylpyrimidine phosphate (HMP-P) kinase, EC 2.7.4.7
   4-amino-2-methyl-5-(phosphooxymethyl)pyrimidine + ATP -> ADP + 4-amino-2-methyl-5-(diphosphooxymethyl)pyrimidine  (system)
   Genes: thiE [WP_005602260.1]

Genes: thiE, thiM

Subsystem: thiamine formation from pyrithiamine and oxythiamine (yeast)